# Biosynthesis of nucleotide sugars - Halotia branconii
KEGG pathway hbq01250
Organism: Halotia branconii (Prokaryotes > Bacteria > Cyanobacteriota > Halotia)
Derived from the reference map by orthology, which does not show that the pathway is active here.
Class: Pathway map

UDP-MurNAc biosynthesis, Fru-6P => UDP-MurNAc (module M00995, complete in this genome):
1) D-Fructose 6-phosphate => D-Glucosamine 6-phosphate. L-Glutamine + D-Fructose 6-phosphate <=> L-Glutamate + D-Glucosamine 6-phosphate (R00768, EC 2.6.1.16). Catalysed by glutamine---fructose-6-phosphate transaminase (isomerizing): glmS (QI031_29880).
2) D-Glucosamine 6-phosphate => alpha-D-Glucosamine 1-phosphate. alpha-D-Glucosamine 1-phosphate <=> D-Glucosamine 6-phosphate (R02060, EC 5.4.2.10). Catalysed by phosphoglucosamine mutase: glmM (QI031_07420).
3) alpha-D-Glucosamine 1-phosphate => N-Acetyl-alpha-D-glucosamine 1-phosphate. Acetyl-CoA + alpha-D-Glucosamine 1-phosphate <=> CoA + N-Acetyl-alpha-D-glucosamine 1-phosphate (R05332, EC 2.3.1.157). Catalysed by bifunctional UDP-N-acetylglucosamine pyrophosphorylase / glucosamine-1-phosphate N-acetyltransferase: glmU (QI031_01790).
4) N-Acetyl-alpha-D-glucosamine 1-phosphate => UDP-N-acetyl-alpha-D-glucosamine. UTP + N-Acetyl-alpha-D-glucosamine 1-phosphate <=> Diphosphate + UDP-N-acetyl-alpha-D-glucosamine (R00416, EC 2.7.7.23). Catalysed by bifunctional UDP-N-acetylglucosamine pyrophosphorylase / glucosamine-1-phosphate N-acetyltransferase: glmU.
5) UDP-N-acetyl-alpha-D-glucosamine => UDP-N-acetyl-3-(1-carboxyvinyl)-D-glucosamine. Phosphoenolpyruvate + UDP-N-acetyl-alpha-D-glucosamine <=> UDP-N-acetyl-3-(1-carboxyvinyl)-D-glucosamine + Orthophosphate (R00660, EC 2.5.1.7). Catalysed by UDP-N-acetylglucosamine 1-carboxyvinyltransferase: murA (QI031_29100).
6) UDP-N-acetyl-3-(1-carboxyvinyl)-D-glucosamine => UDP-N-acetylmuramate. UDP-N-acetylmuramate + NAD+ <=> UDP-N-acetyl-3-(1-carboxyvinyl)-D-glucosamine + NADH + H+ (R03191, EC 1.3.1.98). Catalysed by UDP-N-acetylmuramate dehydrogenase: murB (QI031_13180). Alternatively: UDP-N-acetylmuramate + NADP+ <=> UDP-N-acetyl-3-(1-carboxyvinyl)-D-glucosamine + NADPH + H+ (R03192, EC 1.3.1.98). Catalysed by UDP-N-acetylmuramate dehydrogenase: murB.

dTDP-L-Rha biosynthesis, Glc-1P => dTDP-L-Rha (module M00793, complete in this genome):
1) D-Glucose 1-phosphate => dTDP-glucose. dTTP + D-Glucose 1-phosphate <=> Diphosphate + dTDP-glucose (R02328, EC 2.7.7.24). Catalysed by glucose-1-phosphate thymidylyltransferase: rfbA (QI031_17580).
2) dTDP-glucose => dTDP-4-oxo-6-deoxy-D-glucose. dTDP-glucose <=> dTDP-4-oxo-6-deoxy-D-glucose + H2O (R06513, EC 4.2.1.46). Catalysed by dTDP-glucose 4,6-dehydratase: rfbB (QI031_17575).
3) dTDP-4-oxo-6-deoxy-D-glucose <=> dTDP-4-dehydro-beta-L-rhamnose (R06514, EC 5.1.3.13). Catalysed by dTDP-4-dehydrorhamnose 3,5-epimerase: rfbC (QI031_12530), rfbC (QI031_17585).
4) dTDP-4-dehydro-beta-L-rhamnose => dTDP-L-rhamnose. dTDP-L-rhamnose + NADP+ <=> dTDP-4-dehydro-beta-L-rhamnose + NADPH + H+ (R02777, EC 1.1.1.133). Catalysed by dTDP-4-dehydrorhamnose reductase: QI031_00745, rfbD (QI031_17590).

UDP-Glc biosynthesis, Glc => UDP-Glc (module M00549, complete in this genome):
1) alpha-D-Glucose => alpha-D-Glucose 6-phosphate. ATP + alpha-D-Glucose <=> ADP + alpha-D-Glucose 6-phosphate (R01786, EC 2.7.1.2). Catalysed by glucokinase: QI031_19400; glucokinase: QI031_05960. Alternatively: Polyphosphate + alpha-D-Glucose <=> Polyphosphate + alpha-D-Glucose 6-phosphate (R02189, EC 2.7.1.63). Catalysed by polyphosphate glucokinase: QI031_19675.
2) alpha-D-Glucose 6-phosphate => D-Glucose 1-phosphate. D-Glucose 1-phosphate <=> alpha-D-Glucose 6-phosphate (R00959, EC 5.4.2.2). Catalysed by phosphoglucomutase: QI031_03555.
3) D-Glucose 1-phosphate => UDP-glucose. Reaction R00289. No gene is listed for this step.

GDP-Man biosynthesis, Fru-6P => GDP-Man (module M01000, complete in this genome):
1) D-Fructose 6-phosphate <=> D-Mannose 6-phosphate. D-Mannose 6-phosphate <=> D-Fructose 6-phosphate (R00772, EC 5.3.1.8). Catalysed by mannose-6-phosphate isomerase: QI031_00545, QI031_02660.
2) D-Mannose 6-phosphate <=> D-Mannose 1-phosphate (R01818, EC 5.4.2.8). Catalysed by mannose-1-phosphate guanylyltransferase / phosphomannomutase: QI031_16350.
3) D-Mannose 1-phosphate => GDP-mannose. GTP + D-Mannose 1-phosphate <=> Diphosphate + GDP-mannose (R00885, EC 2.7.7.13). Catalysed by mannose-1-phosphate guanylyltransferase: QI031_06355; mannose-1-phosphate guanylyltransferase: QI031_17520; mannose-1-phosphate guanylyltransferase / phosphomannomutase: QI031_16350.

GDP-L-Fuc biosynthesis, GDP-Man => GDP-L-Fuc (module M01016, complete in this genome):
1) GDP-mannose => GDP-4-dehydro-6-deoxy-D-mannose. GDP-mannose <=> GDP-4-dehydro-6-deoxy-D-mannose + H2O (R00888, EC 4.2.1.47). Catalysed by GDPmannose 4,6-dehydratase: gmd (QI031_17550), QI031_27775.
2) GDP-4-dehydro-6-deoxy-D-mannose => GDP-L-fucose. GDP-L-fucose + NADP+ <=> GDP-4-dehydro-6-deoxy-D-mannose + NADPH + H+ (R05692, EC 1.1.1.271). Catalysed by GDP-L-fucose synthase: QI031_17545.

UDP-Xyl/L-Ara biosynthesis, UDP-Glc => UDP-Xyl => UDP-L-Ala (module M00997, partly present):
1) UDP-glucose => UDP-glucuronate. UDP-glucose + H2O + 2 NAD+ <=> UDP-glucuronate + 2 NADH + 2 H+ (R00286, EC 1.1.1.22). Catalysed by UDPglucose 6-dehydrogenase: QI031_02895.
2) UDP-glucuronate => UDP-D-xylose. UDP-glucuronate <=> UDP-D-xylose + CO2 (R01384, EC 4.1.1.35). Catalysed by UDP-glucuronate decarboxylase: QI031_02890.
3) UDP-D-xylose <=> UDP-L-arabinose. Reaction R01473. No gene is listed for this step.

Further reactions:
  D-Glucose 1-phosphate => CDP-glucose. CTP + D-Glucose 1-phosphate <=> Diphosphate + CDP-glucose (R00956, EC 2.7.7.33). Catalysed by glucose-1-phosphate cytidylyltransferase: rfbF (QI031_12560).
  CDP-3,6-dideoxy-D-glucose <=> CDP-3,6-dideoxy-D-mannose (R04266, EC 5.1.3.10). Catalysed by CDP-paratose 2-epimerase: QI031_20025.
  1,6-Anhydro-N-acetyl-beta-muramate => N-Acetylmuramic acid 6-phosphate. ATP + 1,6-Anhydro-N-acetyl-beta-muramate + H2O <=> ADP + N-Acetylmuramic acid 6-phosphate (R12755, EC 2.7.1.170). Catalysed by anhydro-N-acetylmuramic acid kinase: QI031_05420.
  UDP-N-acetyl-alpha-D-glucosamine <=> UDP-N-acetyl-D-mannosamine (R00420, EC 5.1.3.14). Catalysed by UDP-N-acetylglucosamine 2-epimerase (non-hydrolysing): wecB (QI031_28375).
  UDP-glucose <=> UDP-alpha-D-galactose (R00291, EC 5.1.3.2). Catalysed by UDP-glucose 4-epimerase: galE (QI031_00675).
  D-Glucose 1-phosphate => ADP-glucose. ATP + D-Glucose 1-phosphate <=> Diphosphate + ADP-glucose (R00948, EC 2.7.7.27). Catalysed by glucose-1-phosphate adenylyltransferase: QI031_22400.
  alpha-D-Glucose 6-phosphate <=> D-Fructose 6-phosphate (R13199, EC 5.3.1.9). Catalysed by glucose-6-phosphate isomerase: QI031_03485.
  UDP-glucose => UDP-6-sulfoquinovose. UDP-glucose + Sulfite <=> UDP-6-sulfoquinovose + H2O (R05775, EC 3.13.1.1). Catalysed by UDP-sulfoquinovose synthase: QI031_20945.
  D-Fructose => D-Fructose 6-phosphate. ATP + D-Fructose <=> ADP + D-Fructose 6-phosphate (R00760, EC 2.7.1.4). Catalysed by fructokinase: QI031_28895.

Modules complete in this genome:
  UDP-Glc biosynthesis, Glc => UDP-Glc (M00549)
  dTDP-L-Rha biosynthesis, Glc-1P => dTDP-L-Rha (M00793)
  UDP-GlcNAc biosynthesis, prokaryotes, Fru-6P => UDP-GlcNAc (M00909)
  UDP-MurNAc biosynthesis, Fru-6P => UDP-MurNAc (M00995)
  GDP-L-Fuc biosynthesis, GDP-Man => GDP-L-Fuc (M01016)
  GDP-Man biosynthesis, Fru-6P => GDP-Man (M01000)
